Folate Metabolism in an organism or community that the file does not name
Subsystem of iECIAI39_1322 (pascalaldo/bigg_models_data), a genome-scale metabolic model of an organism or community that the file does not name. It holds 8 reactions and 9 genes.

1. Aminomethyltransferase (FOMETRi), EC 2.1.2.10
   5-Formyltetrahydrofolate + H+ → 5,10-Methenyltetrahydrofolate + H2O  (cytosol)
   Genes: ECIAI39_3327

2. methenyltetrahydrofolate cyclohydrolase (MTHFC), EC 1.5.1.15, 3.5.4.9
   5,10-Methenyltetrahydrofolate + H2O ⇌ H+ + 10-Formyltetrahydrofolate  (cytosol)
   Genes: ECIAI39_0494

3. formyltetrahydrofolate deformylase (FTHFD), EC 3.5.1.10
   H2O + 10-Formyltetrahydrofolate → Formate + H+ + 5,6,7,8-Tetrahydrofolate  (cytosol)
   Genes: ECIAI39_1567

4. formate-tetrahydrofolate ligase (FTHFLi), EC 6.3.4.3
   Formate + ATP + 5,6,7,8-Tetrahydrofolate → Phosphate + 10-Formyltetrahydrofolate + ADP  (cytosol)

5. Glycine Cleavage System (GLYCL), EC 1.4.4.2, 1.8.1.4, 2.1.2.10
   NAD+ + Glycine + 5,6,7,8-Tetrahydrofolate → CO2 + 5,10-Methylenetetrahydrofolate + NADH + Ammonium  (cytosol)
   Genes: ECIAI39_3319 and ECIAI39_3318 and ECIAI39_3320 and ECIAI39_0116

6. methylenetetrahydrofolate dehydrogenase (NADP) (MTHFD), EC 1.5.1.5
   NADP+ + 5,10-Methylenetetrahydrofolate ⇌ 5,10-Methenyltetrahydrofolate + NADPH  (cytosol)
   Genes: ECIAI39_0494

7. Tetrahydrofolate aminomethyltransferase (THFAT), EC 2.1.2.10
   5,10-Methenyltetrahydrofolate + H2O → 5-Formyltetrahydrofolate + H+  (cytosol)
   Genes: ECIAI39_2754

8. 5,10-methylenetetrahydrofolate reductase (NADH) (MTHFR2), EC 1.5.1.20
   5,10-Methylenetetrahydrofolate + 2 H+ + NADH → NAD+ + 5-Methyltetrahydrofolate  (cytosol)
   Genes: ECIAI39_3047

Genes: ECIAI39_3327, ECIAI39_1567, ECIAI39_3319, ECIAI39_3318, ECIAI39_3320, ECIAI39_0116, ECIAI39_0494, ECIAI39_3047, ECIAI39_2754